SRR22360818_bin.16 (ParkinsonLab/Chicken_microbiome): polyhydroxybutanoate biosynthesis
Organism: an organism or community that the file does not name
9 reactions and 1 gene.

reaction | equation | compartment | EC | gene rule | PMID
(3R)-3-Hydroxyacyl-CoA:NADP+ oxidoreductase | NADP + (R)-3-Hydroxyacyl-CoA <-> H+ + NADPH + 3-Oxoacyl-CoA | cytosol | 1.1.1.36 | k141_65640_2264_1548 | -
3_Hydroxybutyryl_CoA_reductase | NAD + M_3_Hydroxybutyryl_CoA <-> 2 H+ + NADH + Acetoacetyl-CoA | cytosol | 1.1.1.36 | k141_65640_2264_1548 | -
(R)-3-Hydroxybutanoyl-CoA:NADP+ oxidoreductase | H+ + NADPH + Acetoacetyl-CoA -> NADP + (R)-3-Hydroxybutanoyl-CoA | cytosol | 1.1.1.36 | k141_65640_2264_1548 | -
(S)-3-Hydroxybutanoyl-CoA:NADP+ oxidoreductase | 2 H+ + NADPH + Acetoacetyl-CoA -> NADP + 3-Hydroxybutanoyl-CoA | cytosol | 1.1.1.36 | k141_65640_2264_1548 | -
(3R)-3-Hydroxyacyl-CoA:NADP+ oxidoreductase | H+ + NADPH + 3-Oxodecanoyl-CoA <-> NADP + (R)-Hydroxydecanoyl-CoA | cytosol | 1.1.1.36 | k141_65640_2264_1548 | -
(R)-Hydroxyacyl-CoA:NADP oxidoreductase | H+ + NADPH + 3-Oxododecanoyl-CoA <-> NADP + (R)-3-Hydroxydodecanoyl-CoA | cytosol | 1.1.1.36 | k141_65640_2264_1548 | -
(3R)-3-Hydroxyacyl-CoA:NADP+ oxidoreductase | H+ + NADPH + 3-Oxotetradecanoyl-CoA <-> NADP + (R)-3-hydroxytetradecanoyl-coa | cytosol | 1.1.1.36 | k141_65640_2264_1548 | -
(3R)-3-Hydroxyacyl-CoA:NADP+ oxidoreductase | H+ + NADPH + 3-Oxohexanoyl-CoA <-> NADP + (R)-Hydroxyhexanoyl-CoA | cytosol | 1.1.1.36 | k141_65640_2264_1548 | -
(3R)-3-Hydroxyacyl-CoA:NADP+ oxidoreductase | H+ + NADPH + 3-Oxooctanoyl-CoA <-> NADP + (R)-Hydroxyoctanoyl-CoA | cytosol | 1.1.1.36 | k141_65640_2264_1548 | -